AGORA2 Escherichia coli 96 0932: Phenylpropanoid biosynthesis
Organism: Escherichia coli 96 0932
4 reactions and 2 genes.

- Coniferaldehyde + H2O + NADP+ ⇌ Ferulate + 2 H+ + NADPH in the cytosol. Coniferyl aldehyde:NADP oxidoreductase, encoded by WP_001299679.1 or EC960932_RS16305.
- Coniferaldehyde + H2O + NAD+ ⇌ Ferulate + 2 H+ + NADH in the cytosol. Coniferyl aldehyde:NAD oxidoreductase, encoded by EC960932_RS16305 or WP_001299679.1.
- H2O + NADP+ + Sinapaldehyde ⇌ 2 H+ + NADPH + Sinapate in the cytosol. sinapoyl aldehyde:NADP oxidoreductase, encoded by WP_001299679.1 or EC960932_RS16305.
- H2O + NAD+ + Sinapaldehyde ⇌ 2 H+ + NADH + Sinapate in the cytosol. sinapoyl aldehyde:NAD oxidoreductase, encoded by WP_001299679.1 or EC960932_RS16305.